Pyrimidine metabolism in an organism or community that the file does not name
Subsystem of 1496.2358.PATRIC.KEGGprot.bhi (csbl/cdifficile_diet_interactions), a genome-scale metabolic model of an organism or community that the file does not name. It holds 60 reactions and 54 genes.
The model file names no subsystems; reactions are grouped by the subsystem or pathway that their identifiers have in BiGG, VMH, KEGG or MetaCyc, so a group may be only a fragment of its pathway.
The model names genes by KEGG entries, such as loki:Lokiarch_40350. These are probably homologs, not this organism's own genes.

1. 5-Methylcytosine aminohydrolase (rxn01025_c), EC 3.5.4.1
   5-Methylcytosine + H2O + H+ <=> Thymine + NH3  (cytosol)
   Genes: loki:Lokiarch_40350

2. Thymidine:Phosphate Deoxy-Alpha-D-Ribosyltransferase (rxn01146_c), EC 2.4.2.2, 2.4.2.4
   Thymidine + Phosphate <=> deoxyribose-1-phosphate + Thymine  (cytosol)
   Genes: pdc:CDIF630_01374 or cdf:CD630_16600

3. deoxyuridine:orthophosphate 2-deoxy-D-ribosyltransferase (rxn01799_c), EC 2.4.2.1, 2.4.2.23, 2.4.2.3
   Deoxyuridine + Phosphate <=> Uracil + deoxyribose-1-phosphate  (cytosol)
   Genes: pdc:CDIF630_01374 or ols:Olsu_1422 or cdc:CD196_1084

4. Uridine:Phosphate Alpha-D-Ribosyltransferase (rxn01366_c), EC 2.4.2.2, 2.4.2.3
   Phosphate + Uridine <=> Ribose 1-phosphate + Uracil  (cytosol)
   Genes: pdc:CDIF630_01374 or cdf:CD630_16600

5. UMP diphosphorylase (rxn29942_c), EC 2.4.2.9
   Uracil + PRPP => PPi + H+ + UMP  (cytosol)
   Genes: cdf:CD630_25950 or cdf:CD630_34790

6. Ump Kinase (rxn32095_c), EC 2.7.4.14, 2.7.4.22, 2.7.4.4
   UMP + ATP + H+ <=> UDP + ADP  (cytosol)
   Genes: cdf:CD630_21380 or cdf:CD630_18160

7. Rxnqt-4150 (rxn31059_c), EC 3.1.3.5
   H2O + UMP => Phosphate + Uridine  (cytosol)
   Genes: cdf:CD630_25370 or tco:Theco_1499 or cck:Ccar_23420 or caqu:CAQU_08040

8. ITP:uridine 5'-phosphotransferase (rxn00715_c), EC 2.7.1.48
   ITP + Uridine <=> H+ + IDP + UMP  (cytosol)
   Genes: cdf:CD630_05570 or ial:IALB_0134

9. ITP:cytidine 5'-phosphotransferase (rxn00707_c), EC 2.7.1.48
   ITP + Cytidine <=> CMP + H+ + IDP  (cytosol)
   Genes: cdf:CD630_05570 or ial:IALB_0134

10. dUTP:uridine 5'-phosphotransferase (rxn01679_c), EC 2.7.1.48
   Uridine + dUTP <=> dUDP + H+ + UMP  (cytosol)
   Genes: cdf:CD630_05570 or ial:IALB_0134

11. dGTP:uridine 5'-phosphotransferase (rxn01370_c), EC 2.7.1.48
   dGTP + Uridine <=> H+ + UMP + dGDP  (cytosol)
   Genes: cdf:CD630_05570 or ial:IALB_0134

12. GTP:uridine 5'-phosphotransferase (rxn38833_c), EC 2.7.1.48
   GTP + Uridine <=> GDP + H+ + UMP  (cytosol)
   Genes: cdf:CD630_05570 or ial:IALB_0134

13. UTP:uridine 5'-phosphotransferase (rxn00712_c), EC 2.7.1.48
   UTP + Uridine <=> UDP + H+ + UMP  (cytosol)
   Genes: cdf:CD630_05570 or ial:IALB_0134

14. dCTP:uridine 5'-phosphotransferase (rxn01674_c), EC 2.7.1.48
   Uridine + dCTP <=> H+ + UMP + dCDP  (cytosol)
   Genes: cdf:CD630_05570 or ial:IALB_0134

15. dTTP:uridine 5'-phosphotransferase (rxn01516_c), EC 2.7.1.48
   Uridine + TTP <=> H+ + UMP + dTDP  (cytosol)
   Genes: cdf:CD630_05570 or ial:IALB_0134

16. ATP:uridine 5'-phosphotransferase (rxn38831_c), EC 2.7.1.48
   ATP + Uridine <=> ADP + H+ + UMP  (cytosol)
   Genes: cdf:CD630_05570 or ial:IALB_0134

17. dATP:uridine 5'-phosphotransferase (rxn01129_c), EC 2.7.1.48
   dATP + Uridine <=> H+ + UMP + dADP  (cytosol)
   Genes: cdf:CD630_05570 or ial:IALB_0134

18. dATP:cytidine 5'-phosphotransferase (rxn01128_c), EC 2.7.1.48
   dATP + Cytidine <=> dADP + CMP + H+  (cytosol)
   Genes: cdf:CD630_05570 or ial:IALB_0134

19. dTTP:cytidine 5'-phosphotransferase (rxn01515_c), EC 2.7.1.48
   TTP + Cytidine <=> dTDP + CMP + H+  (cytosol)
   Genes: cdf:CD630_05570 or ial:IALB_0134

20. Thymidylate Kinase (rxn33672_c), EC 2.7.4.12, 2.7.4.13, 2.7.4.9
   ATP + H+ + dTMP <=> ADP + dTDP  (cytosol)
   Genes: cdf:CD630_35500

21. Cytidylate Kinase (rxn28376_c), EC 2.7.4.14, 2.7.4.25
   ATP + H+ + dCMP <=> dCDP + ADP  (cytosol)
   Genes: cdf:CD630_18160

22. dCTP:cytidine 5'-phosphotransferase (rxn01705_c), EC 2.7.1.48
   dCTP + Cytidine <=> CMP + H+ + dCDP  (cytosol)
   Genes: cdf:CD630_05570 or ial:IALB_0134

23. dGTP:cytidine 5'-phosphotransferase (rxn01510_c), EC 2.7.1.48
   dGTP + Cytidine <=> CMP + H+ + dGDP  (cytosol)
   Genes: cdf:CD630_05570 or ial:IALB_0134

24. dUTP:cytidine 5'-phosphotransferase (rxn01706_c), EC 2.7.1.48
   dUTP + Cytidine <=> CMP + H+ + dUDP  (cytosol)
   Genes: cdf:CD630_05570 or ial:IALB_0134

25. 2'-Deoxyuridine 5'-Diphosphate:Oxidized-Thioredoxin 2'-Oxidoreductase (rxn06075_c), EC 1.17.4.1
   H2O + dUDP + trdox <=> UDP + trdrd  (cytosol)

26. Thioredoxin Reductase (Nadph) (rxn32758_c), EC 1.6.4.5, 1.8.1.9
   trdox + NADPH + H+ <=> trdrd + NADP  (cytosol)
   Genes: mkr:MKOR_10210 or mcht:MCHIJ_41150 or pdc:CDIF630_01876 or cdf:CD630_21170 or chy:CHY_0560 or cdf:CD630_23560

27. 2'-Deoxyuridine 5'-Triphosphate:Oxydized-Thioredoxin 2'-Oxidoreductase (rxn05235_c), EC 1.17.4.2
   CTP + trdrd <=> H2O + dCTP + trdox  (cytosol)

28. Cytidine Deaminase (rxn33463_c), EC 3.5.4.5
   H2O + H+ + Cytidine <=> NH3 + Uridine  (cytosol)
   Genes: cdf:CD630_24380

29. Cytidine:orthophosphate alpha-D-ribosyltransferase (rxn01648_c), EC 2.4.2.2
   Cytosine + Ribose 1-phosphate => Phosphate + Cytidine  (cytosol)
   Genes: pdc:CDIF630_01374 or cdf:CD630_16600

30. UTP:cytidine 5'-phosphotransferase (rxn00368_c), EC 2.7.1.48
   UTP + Cytidine <=> UDP + CMP + H+  (cytosol)
   Genes: cdf:CD630_05570 or ial:IALB_0134

31. ATP:cytidine 5'-phosphotransferase (rxn00365_c), EC 2.7.1.-, 2.7.1.213, 2.7.1.48
   ATP + Cytidine <=> ADP + CMP + H+  (cytosol)
   Genes: cdf:CD630_05570 or ial:IALB_0134

32. GTP:cytidine 5'-phosphotransferase (rxn00369_c), EC 2.7.1.-, 2.7.1.48
   GTP + Cytidine <=> GDP + CMP + H+  (cytosol)
   Genes: cdf:CD630_05570 or ial:IALB_0134

33. Cytosine aminohydrolase (rxn00717_c), EC 3.5.4.1
   Cytosine + H2O + H+ => Uracil + NH3  (cytosol)
   Genes: loki:Lokiarch_40350

34. 2',3'-Cyclic UMP 3'-nucleotidohydrolase (rxn19341_c), EC 3.1.4.16
   2',3'-Cyclic UMP + H2O <=> 3'-UMP + H+  (cytosol)
   Genes: psor:RSJ16_04585 or psor:RSJ16_04590 or cck:Ccar_23420

35. 3'-nucleotidase (3'-UMP) (rxn17767_c), EC 3.1.3.6
   H2O + 3'-UMP => Uridine + Phosphate  (cytosol)
   Genes: psor:RSJ16_04585 or psor:RSJ16_04590 or cck:Ccar_23420

36. 2',3'-Cyclic CMP 3'-nucleotidohydrolase (rxn19340_c), EC 3.1.4.16
   2',3'-Cyclic CMP + H2O <=> 3'-CMP + H+  (cytosol)
   Genes: psor:RSJ16_04585 or psor:RSJ16_04590 or cck:Ccar_23420

37. 3'-nucleotidase (3'-cMP) (rxn17766_c), EC 3.1.3.6
   H2O + 3'-CMP => Cytidine + Phosphate  (cytosol)
   Genes: psor:RSJ16_04585 or psor:RSJ16_04590 or cck:Ccar_23420

38. Dutp Pyrophosphatase (rxn32257_c), EC 3.6.1.19, 3.6.1.23
   dUTP + H2O => dUMP + PPi + 2 H+  (cytosol)
   Genes: cst:CLOST_0588 or fat:DVK85_12320 or cdf:CD630_24030 or ntr:B0W44_04475

39. 5'-Nucleotidase (Dump) (rxn29956_c), EC 3.1.3.5
   H2O + dUMP => Phosphate + Deoxyuridine  (cytosol)
   Genes: cdf:CD630_25370 or tco:Theco_1499 or cck:Ccar_23420 or caqu:CAQU_08040

40. Deoxycytidine aminohydrolase (rxn01800_c), EC 3.5.4.14, 3.5.4.5
   H2O + H+ + Deoxycytidine <=> NH3 + Deoxyuridine  (cytosol)
   Genes: cdf:CD630_24380

41. Dcmp Aminohydrolase (rxn31917_c), EC 3.5.4.12
   H2O + H+ + dCMP <=> NH3 + dUMP  (cytosol)
   Genes: cdf:CD630_18990 or cdf:CD630_34770

42. 5,10-Methylenetetrahydrofolate,Nadph:Dump C-Methyltransferase (rxn04464_c), EC 2.1.1.148
   5-10-Methylenetetrahydrofolate + dUMP + FADH2 <=> FAD + Tetrahydrofolate + dTMP  (cytosol)
   Genes: cdf:CD630_00540

43. 5'-nucleotidase (dTMP) (rxn29955_c), EC 3.1.3.35, 3.1.3.5
   dTMP + H2O => Phosphate + Thymidine  (cytosol)
   Genes: cdf:CD630_25370 or tco:Theco_1499 or cck:Ccar_23420 or caqu:CAQU_08040

44. 5'-Nucleotidase (Dcmp) (rxn29952_c), EC 3.1.3.-, 3.1.3.5
   dCMP + H2O => Deoxycytidine + Phosphate  (cytosol)
   Genes: cdf:CD630_25370 or tco:Theco_1499 or cck:Ccar_23420 or caqu:CAQU_08040

45. Cytidine-5'-Monophosphate Phosphohydrolase (rxn32982_c), EC 3.1.3.5, 3.1.3.91
   H2O + CMP => Phosphate + Cytidine  (cytosol)
   Genes: cdf:CD630_25370 or tco:Theco_1499 or cck:Ccar_23420 or caqu:CAQU_08040

46. 3-Hydroxypropionate:Nadp+ Oxidoreductase (rxn16149_c), EC 1.1.1.-, 1.1.1.298
   Hydracrylic acid + NADP <=> 3-Oxopropanoate + NADPH + H+  (cytosol)
   Genes: ccun:CCUN_0826

47. Cytidylate Kinase (rxn27766_c), EC 2.7.4.14, 2.7.4.25
   ATP + CMP + H+ <=> CDP + ADP  (cytosol)
   Genes: cdf:CD630_18160

48. P1,P4-Bis(5'-Uridyl)-Tetraphosphate Uridylohydrolase (rxn00714_c), EC 3.6.1.17
   UppppU + H2O => UTP + H+ + UMP  (cytosol)
   Genes: tth:TT_C1859

49. CTP synthase (rxn33242_c), EC 6.3.4.2
   H2O + ATP + L-Glutamine + UTP => ADP + Phosphate + L-Glutamate + CTP + 2 H+  (cytosol)
   Genes: hhm:BN341_18130

50. Utp:Ammonia Ligase (Adp-Forming) (rxn32058_c), EC 6.3.4.2
   ATP + NH3 + UTP => ADP + Phosphate + CTP + 2 H+  (cytosol)
   Genes: hhm:BN341_18130

51. Dihydropyrimidinase (rxn31924_c), EC 3.5.2.2
   Hydrouracil + H2O <=> H+ + 3-Ureidopropanoate  (cytosol)
   Genes: cdf:CD630_20830 or cdf:CD630_31780

52. Beta-ureidopropionase (rxn33392_c), EC 3.5.1.6
   3-Ureidopropanoate + H2O + 2 H+ => CO2 + NH3 + beta-Alanine  (cytosol)
   Genes: rge:RGE_10000

53. 5,6-Dihydrothymine amidohydrolase (rxn02190_c), EC 3.5.2.2
   Dihydrothymine + H2O <=> 3-Ureidoisobutyrate + H+  (cytosol)
   Genes: cdf:CD630_20830 or cdf:CD630_31780

54. 3-Ureidoisobutyrate amidohydrolase (rxn15490_c), EC 3.5.1.6
   3-Ureidoisobutyrate + H2O + 2 H+ => L-3-Amino-isobutyrate + CO2 + NH3  (cytosol)
   Genes: rge:RGE_10000

55. Dihydroorotase (rxn35449_c), EC 3.5.2.3
   N-Carbamoyl-L-aspartate + H+ <=> H2O + S-Dihydroorotate  (cytosol)
   Genes: ful:C4N20_09200 or cdc:CD196_1398 or cdf:CD630_36430

56. (S)-Dihydroorotate:Nad+ Oxidoreductase (rxn01361_c), EC 1.3.1.14, 1.3.3.2
   S-Dihydroorotate + NAD <=> Orotate + NADH + H+  (cytosol)
   Genes: abi:Aboo_0832 or roc:HF520_15120 or tsu:Tresu_2513 or cdf:CD630_01860

57. OPRT (rxn38243_c), EC 2.4.2.10
   PPi + H+ + Orotidylic acid <=> PRPP + Orotate  (cytosol)
   Genes: cdf:CD630_01870

58. Dihydroorotate Dehydrogenase (Ambiguous) (rxn38082_c), EC 1.3.3.1, 1.3.98.1
   O2 + S-Dihydroorotate => H2O2 + Orotate  (cytosol)
   Genes: cdf:CD630_20770

59. CARBPSYN-RXN (rxn38060_c), EC 6.3.5.5
   H2O + 2 ATP + L-Glutamine + H2CO3 => 2 ADP + Phosphate + L-Glutamate + 2 H+ + Carbamoylphosphate  (cytosol)
   Genes: ctc:CTC_01706 or haxi:HAALTHF_04080n or cdf:CD630_35910 or cdf:CD630_35900 or cdf:CD630_35890 or cdf:CD630_35880

60. ODCase (rxn38244_c), EC 4.1.1.23
   Orotidylic acid + H+ => CO2 + UMP  (cytosol)
   Genes: cdf:CD630_35920

Genes: loki:Lokiarch_40350, psor:RSJ16_04585, psor:RSJ16_04590, cck:Ccar_23420, cdf:CD630_21380, cdf:CD630_18160, abi:Aboo_0832, roc:HF520_15120, tsu:Tresu_2513, cdf:CD630_01860, pdc:CDIF630_01374, cdf:CD630_16600, ols:Olsu_1422, cdc:CD196_1084, mkr:MKOR_10210, mcht:MCHIJ_41150, pdc:CDIF630_01876, cdf:CD630_21170, chy:CHY_0560, cdf:CD630_23560, cst:CLOST_0588, fat:DVK85_12320, cdf:CD630_24030, ntr:B0W44_04475, cdf:CD630_25370, tco:Theco_1499, caqu:CAQU_08040, cdf:CD630_18990, cdf:CD630_34770, cdf:CD630_25950, cdf:CD630_34790, cdf:CD630_20770, ccun:CCUN_0826, tth:TT_C1859, cdf:CD630_05570, ial:IALB_0134, rge:RGE_10000, cdf:CD630_20830, cdf:CD630_31780, ful:C4N20_09200, cdc:CD196_1398, cdf:CD630_36430, hhm:BN341_18130, cdf:CD630_24380, ctc:CTC_01706, haxi:HAALTHF_04080n, cdf:CD630_35910, cdf:CD630_35900, cdf:CD630_35890, cdf:CD630_35880, cdf:CD630_35920, cdf:CD630_35500, cdf:CD630_00540, cdf:CD630_01870